Transport, solvent extrusion in an organism or community that the file does not name
Subsystem of 241209_NGAM_coef_update_GAM (AzizBenA/iABA974_SoF1_GEM), a genome-scale metabolic model of an organism or community that the file does not name. It holds 17 reactions and 12 genes.
The model file names no subsystems; reactions are grouped by the subsystem or pathway that their identifiers have in BiGG, VMH, KEGG or MetaCyc, so a group may be only a fragment of its pathway.

1. Ampicilin  transport out via proton antiport TtgABC system  periplasmexternal
   Ampicillin [periplasm] + H+ [periplasm] => Ampicillin [extracellular space] + H+ [cytosol]
   Genes: (AAFOLC_16065 and AAFOLC_16070) or (AAFOLC_08680 and AAFOLC_08690 and AAFOLC_12945)

2. Chloramphenicol extrusion
   Chloramphenicol [cytosol] + H+ [periplasm] => Chloramphenicol [extracellular space] + H+ [cytosol]
   Genes: (AAFOLC_16065 and AAFOLC_16070) or (AAFOLC_08680 and AAFOLC_08690 and AAFOLC_12945)

3. Chloramphenicol extrusion via ABC system
   ATP [cytosol] + Chloramphenicol [cytosol] + H2O [cytosol] => ADP [cytosol] + Chloramphenicol [extracellular space] + H+ [cytosol] + Phosphate [cytosol]
   Genes: AAFOLC_03020 and AAFOLC_03025

4. Formaldehyde extrusion pump
   Formaldehyde [cytosol] + H+ [periplasm] => Formaldehyde [extracellular space] + H+ [cytosol]
   Genes: AAFOLC_06175 and AAFOLC_06180 and AAFOLC_18195

5. Indole 3 acetic acid export  periplasm
   H+ [periplasm] + Indole 3 acetate [cytosol] => H+ [cytosol] + Indole 3 acetate [periplasm]
   Genes: AAFOLC_13080

6. Indole transport out via proton antiport  cytosolexternal
   H+ [periplasm] + Indole [cytosol] => H+ [cytosol] + Indole [extracellular space]
   Genes: (AAFOLC_16065 and AAFOLC_16070) or (AAFOLC_08680 and AAFOLC_08690 and AAFOLC_12945)

7. Indole transport out via proton antiport  periplasmexternal
   H+ [periplasm] + Indole [periplasm] => H+ [cytosol] + Indole [extracellular space]
   Genes: (AAFOLC_16065 and AAFOLC_16070) or (AAFOLC_08680 and AAFOLC_08690 and AAFOLC_12945)

8. M xylene  transport out via proton antiport  cytosolexternal
   H+ [periplasm] + M-Xylene [cytosol] => H+ [cytosol] + M-Xylene [extracellular space]
   Genes: (AAFOLC_16065 and AAFOLC_16070) or (AAFOLC_08680 and AAFOLC_08690 and AAFOLC_12945)

9. M xylene transport out via proton antiport  periplasmexternal
   H+ [periplasm] + M-Xylene [periplasm] => H+ [cytosol] + M-Xylene [extracellular space]
   Genes: (AAFOLC_16065 and AAFOLC_16070) or (AAFOLC_08680 and AAFOLC_08690 and AAFOLC_12945)

10. Phenylethanol extrusiont via ABC system
   ATP [cytosol] + H2O [cytosol] + Phenylethyl alcohol [cytosol] => ADP [cytosol] + H+ [cytosol] + Phenylethyl alcohol [extracellular space] + Phosphate [cytosol]
   Genes: AAFOLC_03020 and AAFOLC_03025

11. P xylene  transport out via proton antiport  cytosolexternal
   H+ [periplasm] + P-methyltoluene [cytosol] => H+ [cytosol] + P-methyltoluene [extracellular space]
   Genes: (AAFOLC_16065 and AAFOLC_16070) or (AAFOLC_08680 and AAFOLC_08690 and AAFOLC_12945)

12. P xylene transport out via proton antiport  periplasmexternal
   H+ [periplasm] + P-methyltoluene [periplasm] => H+ [cytosol] + P-methyltoluene [extracellular space]
   Genes: (AAFOLC_16065 and AAFOLC_16070) or (AAFOLC_08680 and AAFOLC_08690 and AAFOLC_12945)

13. Toluene  transport out via proton antiport  cytosolexternal
   H+ [periplasm] + Toluene [cytosol] => H+ [cytosol] + Toluene [extracellular space]
   Genes: (AAFOLC_16065 and AAFOLC_16070) or (AAFOLC_08680 and AAFOLC_08690 and AAFOLC_12945)

14. Toluene  transport out via proton antiport  cytosolperiplasm
   H+ [periplasm] + Toluene [cytosol] => H+ [cytosol] + Toluene [periplasm]
   Genes: AAFOLC_00740

15. Toluene transport out via proton antiport  periplasmexternal
   H+ [periplasm] + Toluene [periplasm] => H+ [cytosol] + Toluene [extracellular space]
   Genes: (AAFOLC_16065 and AAFOLC_16070) or (AAFOLC_08680 and AAFOLC_08690 and AAFOLC_12945)

16. Tetracycline transport via TtgABC  system
   H+ [periplasm] + Tetracycline [cytosol] => H+ [cytosol] + Tetracycline [extracellular space]
   Genes: (AAFOLC_16065 and AAFOLC_16070) or (AAFOLC_08680 and AAFOLC_08690 and AAFOLC_12945)

17. Tetracycline Efflux  MSF
   H+ [periplasm] + Tetracycline [cytosol] => H+ [cytosol] + Tetracycline [periplasm]
   Genes: AAFOLC_00740

Genes: AAFOLC_16065, AAFOLC_16070, AAFOLC_08680, AAFOLC_08690, AAFOLC_12945, AAFOLC_03020, AAFOLC_03025, AAFOLC_06175, AAFOLC_06180, AAFOLC_18195, AAFOLC_13080, AAFOLC_00740